Fatty acid biosynthesis in Bacteroides intestinalis
Subsystem of Bacteroides_intestinalis (ChildrenGutMicrobialGEMs), a genome-scale metabolic model of Bacteroides intestinalis. It holds 26 reactions.

1. Hexadecanoyl-[acyl-carrier protein]:malonyl-CoA, EC 1.3.1.9
   H+ + NADH + (2E)-Hexadecenoyl-[acp] → NAD + hexadecanoyl-acp  (cyrosol)

2. (3R)-3-Hydroxyoctanoyl-[acyl-carrier-protein]:NADP+ oxidoreductase, EC 1.1.1.100
   NADP + (R)-3-Hydroxyoctanoyl-[acyl-carrier protein] ⇌ H+ + NADPH + 3-oxooctanoyl-acp  (cyrosol)

3. Dodecanoyl-[acyl-carrier protein]:malonyl-CoA, EC 1.3.1.9
   H+ + NADH + (2E)-Dodecenoyl-[acp] → NAD + Dodecanoyl-ACP  (cyrosol)

4. dodecanoyl-[acyl-carrier-protein]:malonyl-[acyl-carrier-protein], EC 2.3.1.179
   H+ + Malonyl-acyl-carrierprotein- + Dodecanoyl-ACP → CO2 + ACP + 3-oxotetradecanoyl-acp  (cyrosol)

5. (3R)-3-Hydroxytetradecanoyl-[acyl-carrier-protein]:NADP+, EC 1.1.1.100
   HMA + NADP ⇌ H+ + NADPH + 3-oxotetradecanoyl-acp  (cyrosol)

6. malonyl-ACP:[acyl-carrier-protein] transferase, EC 2.3.1.0
   ACP + Malonyl-CoA ⇌ CoA + Malonyl-acyl-carrierprotein-  (cyrosol)

7. butyryl-[acyl-carrier protein]:malonyl-[acyl-carrier-protein], EC 2.3.1.179
   H+ + Malonyl-acyl-carrierprotein- + Butyryl-ACP → CO2 + ACP + 3-Oxohexanoyl-[acp]  (cyrosol)

8. (3R)-3-Hydroxyhexanoyl-[acyl-carrier-protein]:NADP+ oxidoreductase, EC 1.1.1.100
   NADP + D-3-Hydroxyhexanoyl-[acp] ⇌ H+ + NADPH + 3-Oxohexanoyl-[acp]  (cyrosol)

9. acetyl-CoA:[acyl-carrier-protein] S-acetyltransferase, EC 2.3.1.179
   ACP + Acetyl-CoA ⇌ CoA + Acetyl-ACP  (cyrosol)

10. Acyl-[acyl-carrier-protein]:malonyl-[acyl-carrier-protein], EC 2.3.1.179
   H+ + Malonyl-acyl-carrierprotein- + Acetyl-ACP → CO2 + ACP + Acetoacetyl-ACP  (cyrosol)

11. (3R)-3-Hydroxybutanoyl-[acyl-carrier protein]:NADP+ oxidoreductase, EC 1.1.1.100
   NADP + (R)-3-Hydroxybutanoyl-[acyl-carrier protein] ⇌ H+ + NADPH + Acetoacetyl-ACP  (cyrosol)

12. hexanoyl-[acyl-carrier protein]:malonyl-[acyl-carrier-protein], EC 2.3.1.179
   H+ + Malonyl-acyl-carrierprotein- + Hexanoyl-ACP → CO2 + ACP + 3-oxooctanoyl-acp  (cyrosol)

13. Decanoyl-[acyl-carrier protein]:malonyl-[acyl-carrier-protein], EC 2.3.1.179
   H+ + Malonyl-acyl-carrierprotein- + Decanoyl-ACP → CO2 + ACP + 3-oxododecanoyl-acp  (cyrosol)

14. (3R)-3-Hydroxydodecanoyl-[acyl-carrier-protein]:NADP+ oxidoreductase, EC 1.1.1.100
   NADP + D-3-Hydroxydodecanoyl-[acp] ⇌ H+ + NADPH + 3-oxododecanoyl-acp  (cyrosol)

15. Tetradecanoyl-[acyl-carrier protein]:malonyl-[acyl-carrier-protein], EC 2.3.1.179
   H+ + Malonyl-acyl-carrierprotein- + Myristoyl-ACP → CO2 + ACP + 3-oxohexadecanoyl-acp  (cyrosol)

16. (3R)-3-Hydroxypalmitoyl-[acyl-carrier-protein]:NADP+ oxidoreductase, EC 1.1.1.100
   NADP + R-3-hydroxypalmitoyl-acyl-carrierprotein- ⇌ H+ + NADPH + 3-oxohexadecanoyl-acp  (cyrosol)

17. Octanoyl-[acyl-carrier protein]:malonyl-[acyl-carrier-protein], EC 2.3.1.179
   H+ + Malonyl-acyl-carrierprotein- + Octanoyl-ACP → CO2 + ACP + 3-oxodecanoyl-acp  (cyrosol)

18. (3R)-3-Hydroxydecanoyl-[acyl-carrier-protein]:NADP+ oxidoreductase, EC 1.1.1.100
   NADP + (R)-3-Hydroxydecanoyl-[acyl-carrier protein] ⇌ H+ + NADPH + 3-oxodecanoyl-acp  (cyrosol)

19. Butyryl-[acyl-carrier protein]:malonyl-CoA, EC 1.3.1.9
   H+ + NADH + But-2-enoyl-[acyl-carrier protein] → NAD + Butyryl-ACP  (cyrosol)

20. Octanoyl-[acyl-carrier protein]:malonyl-CoA, EC 1.3.1.9
   H+ + NADH + (2E)-Octenoyl-[acp] → NAD + Octanoyl-ACP  (cyrosol)

21. Tetradecanoyl-[acyl-carrier protein]:malonyl-CoA, EC 1.3.1.9
   NAD + Myristoyl-ACP ⇌ H+ + NADH + (2E)-Tetradecenoyl-[acp]  (cyrosol)

22. (3R)-3-Hydroxypalmitoyl-[acyl-carrier-protein] hydro-lyase, EC 2.3.1.85
   H2O + (2E)-Tetradecenoyl-[acp] → HMA  (cyrosol)
   Genes: unknown gene

23. Acetyl-CoA:carbon-dioxide ligase (ADP-forming), EC 6.4.1.2
   ATP + Acetyl-CoA + H2CO3 ⇌ H+ + ADP + Phosphate + Malonyl-CoA  (cyrosol)

24. Hexanoyl-[acyl-carrier protein]:malonyl-CoA, EC 1.3.1.9
   H+ + NADH + (2E)-Hexenoyl-[acp] → NAD + Hexanoyl-ACP  (cyrosol)

25. Palmitate:CoA ligase (AMP-forming), EC 6.2.1.3
   H+ + ATP + CoA + Palmitate → PPi + AMP + Palmitoyl-CoA  (cyrosol)

26. Decanoyl-[acyl-carrier protein]:malonyl-CoA, EC 1.3.1.9
   H+ + NADH + (2E)-Decenoyl-[acp] → NAD + Decanoyl-ACP  (cyrosol)